One subsystem of AAA278O22 (joshamilton/Hamilton_acI_2017), a genome-scale metabolic model of an organism or community that the file does not name: 6 reactions and 5 genes.
The model file names no subsystems; reactions are grouped by the subsystem or pathway that their identifiers have in BiGG, VMH, KEGG or MetaCyc, so a group may be only a fragment of its pathway.

1. ATP: 4-(Cytidine 5'-diphospho)-2-C-methyl-D-erythritol, EC 2.7.1.148
   4--cytidine5-diphospho-2-C-methyl-D-erythritol <-> 2-phospho-4--cytidine5-diphospho-2-C-methyl-D-erythritol  (cytosol)
   Genes: AAA278O22_CDS_2229

2. 2-Phospho-4-(cytidine 5'-diphospho)-2-C-methyl-D-erythritol, EC 4.6.1.12
   2-phospho-4--cytidine5-diphospho-2-C-methyl-D-erythritol <-> CMP + 2-C-methyl-D-erythritol2-4-cyclodiphosphate  (cytosol)
   Genes: AAA278O22_CDS_1699

3. 1-Deoxy-D-xylulose-5-phosphate isomeroreductase, EC 1.1.1.267
   2-C-methyl-D-erythritol4-phosphate <-> 1-deoxy-D-xylulose5-phosphate  (cytosol)
   Genes: AAA278O22_CDS_1531

4. Dimethylallyl-diphosphate:isopentenyl-diphosphate, EC 2.5.1.1
   Isopentenyldiphosphate + DMAPP -> Geranyldiphosphate  (cytosol)
   Genes: unknown genes and AAA278O22_CDS_2171 and unknown gene

5. Geranyl-diphosphate:isopentenyl-diphosphate geranyltrans-transferase, EC 2.5.1.10
   Isopentenyldiphosphate + Geranyldiphosphate -> Farnesyldiphosphate  (cytosol)
   Genes: AAA278O22_CDS_1946 or unknown genes and AAA278O22_CDS_2171 and unknown gene)

6. trans,trans-Farnesyl-diphosphate:isopentenyl-diphosphate, EC 2.5.1.29
   Isopentenyldiphosphate + Farnesyldiphosphate -> Geranylgeranyl diphosphate  (cytosol)
   Genes: AAA278O22_CDS_1946 or AAA278O22_CDS_2171

Subsystem: Terpenoid backbone biosynthesis